AGORA2 Staphylococcus aureus subsp aureus 21172: Vitamin B12 metabolism
Organism: Staphylococcus aureus subsp aureus 21172
11 reactions and 3 genes.

reaction | equation | compartment | EC | gene rule | PMID
CBIAT: Cobinamide adenyltransferase | ATP + Cobinamide + H+ <-> Adenosyl cobinamide + triphosphate(5-) | cytosol | 2.5.1.17 | - | -
ADOCBIK: Adenosyl cobinamide kinase | Adenosyl cobinamide + ATP -> Adenosyl cobinamide phosphate + ADP + H+ | cytosol | 2.7.1.156 | - | -
ACBIPGT: Adenosyl cobinamide phosphate guanyltransferase | Adenosyl cobinamide phosphate + GTP + H+ -> Adenosine-GDP-cobinamide + Diphosphate | cytosol | 2.7.1.156 | - | -
ADOCBLS: Adenosylcobalamin 5-phosphate synthase | Adenosine-GDP-cobinamide + N1-(alpha-D-ribosyl)-5,6-dimethylbenzimidazole -> Adenosylcobalamin + GMP + H+ | cytosol | 3.1.3.73 | - | -
CBLAT: cob(I)alamin adenosyltransferase | ATP + Cob(I)alamin + H+ <-> Adenosylcobalamin + triphosphate(5-) | cytosol | 2.5.1.17 | - | -
CPPPGO2: Oxygen Independent coproporphyrinogen-III oxidase | 2 S-Adenosyl-L-methionine + Coproporphyrinogen III -> 2 CO2 + 2 5-Deoxyadenosine + 2 L-methionine + Protoporphyrinogen IX | cytosol | 1.3.99.22 | - | -
RZ5PP: alpha-ribazole 5-phosphate phosphatase | N1-(5-Phospho-alpha-D-ribosyl)-5,6-dimethylbenzimidazole + H2O -> phosphate + N1-(alpha-D-ribosyl)-5,6-dimethylbenzimidazole | cytosol | 3.1.3.- | - | -
UPP3MT3: S adenosyl L methionine uroporphyrinogen III C methyltransferase | S-Adenosyl-L-methionine + Uroporphyrinogen III <-> S-Adenosyl-L-homocysteine + H+ + Precorrin 1 | cytosol | - | SA21172_RS15295 | -
P1CM: S adenosyl L methionine precorrin 1 C methyltransferase | S-Adenosyl-L-methionine + Precorrin 1 <-> S-Adenosyl-L-homocysteine + dihydrosirohydrochlorin | cytosol | - | SA21172_RS15295 | -
SHCHD2: sirohydrochlorin dehydrogenase (NAD) | dihydrosirohydrochlorin + NAD+ -> H+ + NADH + sirohydrochlorin | cytosol | 1.3.1.76, 2.1.1.107 | 904723.3.2287_2.peg or 904723.3.2503_1.peg | -
SHCHF: sirohydrochlorin ferrochelatase | Fe2+ + sirohydrochlorin -> 3 H+ + Siroheme | cytosol | 2.1.1.107, 1.3.1.76, 4.99.1.4 | - | -

Genes: SA21172_RS15295, 904723.3.2287_2.peg, 904723.3.2503_1.peg